One subsystem of batch_ecHMR2 (SysBioChalmers/EnzymeConstrained_humanModels), a genome-scale metabolic model of Homo sapiens: 15 reactions and 26 genes.

reaction | equation | compartment | EC | gene rule | PMID
HMR_7128 | ATP + selenate => adenylylselenate + PPi | cytosol | - | PAPSS1 or PAPSS2 | -
HMR_7129 | adenylylselenate + ATP => 3-phosphoadenylylselenate + ADP | cytosol | - | PAPSS1 or PAPSS2 | -
HMR_7130 | 3-phosphoadenylylselenate + NADPH => H+ + NADP+ + PAP + selenite | cytosol | - | - | -
HMR_7131 | 5 H+ + 3 NADPH + selenite => 3 H2O + 3 NADP+ + selenide | cytosol | - | TXNRD2 or TXNRD3 or TXNRD1 | -
HMR_7132 | ATP + H2O + selenide => AMP + Pi + selenophosphate | cytosol | - | SEPHS1 or SEPHS2 | -
(reversible) | 3 H2O + 3 NADP+ + selenide => 5 H+ + 3 NADPH + selenite | cytosol | - | TXNRD2 or TXNRD3 or TXNRD1 | -
HMR_8640 | DNA + se-adenosylselenomethionine => DNA-5-methylcytosine + H+ + se-adenosyl-L-selenohomocysteine | nucleus | - | DNMT3B or TRDMT1 or DNMT3A or DNMT1 or DNMT3L | -
HMR_7136 | H2O + se-adenosyl-L-selenohomocysteine => adenosine + selenohomocysteine | cytosol | - | AHCY or AHCYL2 or AHCYL1 | -
(reversible) | adenosine + selenohomocysteine => H2O + se-adenosyl-L-selenohomocysteine | cytosol | - | AHCY or AHCYL2 or AHCYL1 | -
HMR_7138 | H+ + NADPH + O2 + selenomethionine => H2O + NADP+ + selenomethionine-se-oxide | cytosol | - | FMO3 or FMO1 or FMO4 or FMO2 or FMO6P or FMO5 | -
HMR_7139 | ATP + H+ + H2O + selenomethionine => Pi + PPi + se-adenosylselenomethionine | cytosol | - | MAT2B or MAT1A or MAT2A | -
(reversible) | Pi + PPi + se-adenosylselenomethionine => ATP + H+ + H2O + selenomethionine | cytosol | - | MAT2B or MAT1A or MAT2A | -
HMR_7620 | ATP + selenomethionine + tRNA(met) => AMP + PPi + selenomethionyl-tRNA(met) | cytosol | - | MARS or MARS2 | -
HMR_7140 | SAH + se-methyl-L-selenocysteine => SAM + selenocysteine | cytosol | - | - | -
(reversible) | SAM + selenocysteine => SAH + se-methyl-L-selenocysteine | cytosol | - | - | -

Genes: PAPSS1, PAPSS2, TXNRD2, TXNRD3, TXNRD1, SEPHS1, SEPHS2, AHCY, AHCYL2, AHCYL1, FMO3, FMO1, FMO4, FMO2, FMO6P, FMO5, MAT2B, MAT1A, MAT2A, MARS, MARS2, DNMT3B, TRDMT1, DNMT3A, DNMT1, DNMT3L

Subsystem: Other amino acid